De Novo Triacylglycerol Biosynthesis TG(14:0/18:0/18:1(9Z)) (SMP0064037, PW065047)

Organism: Mus musculus
Category: Metabolic

Summary
A triglyceride (TG, triacylglycerol, TAG, or triacylglyceride) is an ester derived from glycerol and three fatty acids. Triglycerides are the main constituents of body fat in humans and other animals, as well as vegetable fat. They are also present in the blood to enable the bidirectional transference of adipose fat and blood glucose from the liver, and are a major component of human skin oils (Wikipedia). De novo biosynthesis of triglycerides is also known as the phosphatidic acid pathway, and it is mainly associated with the liver and adipose tissue. All membrane-localized enzymes are coloured dark green in the image. First, dihydroxyacetone phosphate (or glycerone phosphate) from glycolysis is used by the cytosolic enzyme glycerol-3-phosphate dehydrogenase [NAD(+)] to synthesize sn-glycerol 3-phosphate. Second, the mitochondrial outer membrane enzyme glycerol-3-phosphate acyltransferase esterifies an acyl-group to the sn-1 position of sn-glycerol 3-phosphate to form 1-acyl-sn-glycerol 3-phosphate (lysophosphatidic acid or LPA). The next three steps are localized to the endoplasmic reticulum membrane. The enzyme 1-acyl-sn-glycerol-3-phosphate acyltransferase converts LPA into phosphatidic acid (1,2-diacyl-sn-glycerol 3-phosphate) by esterifying an acyl-group to the sn-2 position of the glycerol backbone. Next, magnesium-dependent phosphatidate phosphatase catalyzes the conversion of phosphatidic acid into diacylglycerol. Last, the enzyme diacylglycerol O-acyltransferase synthesizes triacylglycerol from diacylglycerol and a fatty acyl-CoA.

Reactions
1. NADH + Dihydroxyacetone phosphate + Hydrogen Ion => NAD + Glycerol 3-phosphate; catalysed by Glycerol-3-phosphate dehydrogenase [NAD(+)], cytoplasmic (Gpd1)
2. Tetradecanoyl-CoA + Glycerol 3-phosphate => Coenzyme A + LPA(14:0/0:0); catalysed by Glycerol-3-phosphate acyltransferase 1, mitochondrial (Gpam)
3. Transport: LPA(14:0/0:0) [Mitochondrial Outer Membrane] => LPA(14:0/0:0) [Endoplasmic Reticulum Membrane]
4. Stearoyl-CoA + LPA(14:0/0:0) => Coenzyme A + PA(14:0/18:0); catalysed by 1-acyl-sn-glycerol-3-phosphate acyltransferase beta (Agpat2)
5. Water + PA(14:0/18:0) => DG(14:0/18:0/0:0) + Phosphate; catalysed by Phosphatidate phosphatase LPIN1 (Lpin1)
6. DG(14:0/18:0/0:0) + Oleoyl-CoA => Coenzyme A + TG(14:0/18:0/18:1(9Z)); catalysed by Diacylglycerol O-acyltransferase 1 (Dgat1)

Linked pathways
Glycolysis via Dihydroxyacetone phosphate

Proteins
Diacylglycerol O-acyltransferase 1 (Dgat1, Q9Z2A7); Glycerol-3-phosphate acyltransferase 1, mitochondrial (Gpam, Q61586); Phosphatidate phosphatase LPIN1 (Lpin1, Q91ZP3); 1-acyl-sn-glycerol-3-phosphate acyltransferase beta (Agpat2, Q8K3K7); Glycerol-3-phosphate dehydrogenase [NAD(+)], cytoplasmic (Gpd1, P13707)

Metabolites
Coenzyme A; DG(14:0/18:0/0:0); Dihydroxyacetone phosphate; Glycerol 3-phosphate; Hydrogen Ion; LPA(14:0/0:0); NAD; NADH; Oleoyl-CoA; PA(14:0/18:0); Phosphate; Stearoyl-CoA; TG(14:0/18:0/18:1(9Z)); Tetradecanoyl-CoA; Water